tRNA processing in an organism or community that the file does not name
Subsystem of output_orthofinder_from_LF82 (PaulineGHG/aucomana), a genome-scale metabolic model of an organism or community that the file does not name. It holds 7 reactions and 4 genes.

1. ribonuclease P protein component
   a tRNA precursor with a 5' extension and a short 3' extension + H2O → a tRNA precursor with a short 3' extension + a tRNA fragment  (cytosol)
   Genes: SF3760

2. ribonuclease PH
   a tRNA precursor with a short 3' extension + phosphate → an uncharged tRNA + a ribonucleoside diphosphate  (cytosol)
   Genes: SF3682

3. ribonuclease D
   a tRNA precursor with a short 3' extension → an uncharged tRNA + a nucleoside 5'-monophosphate  (cytosol)
   Genes: SF1424

4. ribonuclease E
   a polycistronic tRNA precursor + H2O → a tRNA precursor with a 5' extension and a long 3' trailer + a polycistronic tRNA precursor  (cytosol)
   Genes: SF1088

5. ribonuclease E
   a polycistronic tRNA precursor + H2O → a tRNA precursor with a 5' extension and a short 3' extension + a polycistronic tRNA precursor  (cytosol)
   Genes: SF1088

6. ribonuclease PH
   a tRNA precursor with a 5' extension and a short 3' extension + phosphate → a tRNA precursor with a 5' extension + a ribonucleoside diphosphate  (cytosol)
   Genes: SF3682

7. ribonuclease D
   a tRNA precursor with a 5' extension and a short 3' extension → a tRNA precursor with a 5' extension + a ribonucleoside 5'-monophosphate  (cytosol)
   Genes: SF1424